Achromobacter xylosoxidans JMCD_G1434 (cristalzucsd/Achromobacter_xylosoxidans): Membrane Lipid Metabolism
Organism: Achromobacter xylosoxidans
43 reactions and 41 genes.
The model file names no subsystems; reactions are grouped by the subsystem or pathway that their identifiers have in BiGG, VMH, KEGG or MetaCyc, so a group may be only a fragment of its pathway.

1. Acyl-CoA dehydrogenase (octadecanoyl-CoA)
   Stearoyl-CoA (n-C18:0CoA) + FAD <=> FADH2 + Trans-Octadec-2-enoyl-CoA  (cytoplasm)
   Genes: fig|222.468.peg.2636

2. 3-hydroxyacyl-CoA dehydratase (3-hydroxyoctadecanoyl-CoA), EC 4.2.1.134, 4.2.1.17
   (S)-3-Hydroxyoctadecanoyl-CoA <=> Trans-Octadec-2-enoyl-CoA + H2O  (cytoplasm)
   Genes: fig|222.468.peg.5519 or fig|222.468.peg.5520 or fig|222.468.peg.5734 or fig|222.468.peg.6162 or fig|222.468.peg.6181 or fig|222.468.peg.111 or fig|222.468.peg.821 or fig|222.468.peg.1447 or fig|222.468.peg.1946 or fig|222.468.peg.2639 or fig|222.468.peg.3244

3. 3-cis-2-trans-enoyl-CoA isomerase, EC 5.3.3.8
   Octadecenoyl-CoA (n-C18:1CoA) <=> Trans-Octadec-2-enoyl-CoA  (cytoplasm)
   Genes: fig|222.468.peg.2639

4. Acyl-CoA dehydrogenase (dodecanoyl-CoA), EC 1.3.99.3, 1.3.99.-, 1.3.3.6, 1.3.8.8, 1.3.8.7
   Dodecanoyl-CoA (n-C12:0CoA) + FAD <=> FADH2 + Trans-Dodec-2-enoyl-CoA  (cytoplasm)
   Genes: fig|222.468.peg.6179 or fig|222.468.peg.1449 or fig|222.468.peg.3042

5. 3-hydroxyacyl-CoA dehydratase (3-hydroxydodecanoyl-CoA), EC 4.2.1.17, 4.2.1.74
   (S)-3-Hydroxydodecanoyl-CoA <=> H2O + Trans-Dodec-2-enoyl-CoA  (cytoplasm)
   Genes: fig|222.468.peg.5519 or fig|222.468.peg.5520 or fig|222.468.peg.5734 or fig|222.468.peg.6162 or fig|222.468.peg.6181 or fig|222.468.peg.111 or fig|222.468.peg.821 or fig|222.468.peg.1447 or fig|222.468.peg.1946 or fig|222.468.peg.2639 or fig|222.468.peg.3244

6. Acyl-CoA dehydrogenase (octanoyl-CoA), EC 1.3.99.3, 1.3.99.-, 1.3.3.6, 1.3.8.8, 1.3.8.7
   Octanoyl-CoA (n-C8:0CoA) + FAD <=> FADH2 + Trans-Oct-2-enoyl-CoA  (cytoplasm)
   Genes: fig|222.468.peg.6179 or fig|222.468.peg.1449 or fig|222.468.peg.3042

7. 3-hydroxyacyl-CoA dehydratase (3-hydroxyoctanoyl-CoA), EC 4.2.1.17, 4.2.1.74
   (S)-3-Hydroxyoctanoyl-CoA <=> H2O + Trans-Oct-2-enoyl-CoA  (cytoplasm)
   Genes: fig|222.468.peg.5519 or fig|222.468.peg.5520 or fig|222.468.peg.5520 or fig|222.468.peg.5734 or fig|222.468.peg.5734 or fig|222.468.peg.5734 or fig|222.468.peg.111 or fig|222.468.peg.111 or fig|222.468.peg.1447 or fig|222.468.peg.2639 or fig|222.468.peg.2644 or fig|222.468.peg.3244

8. Acyl-CoA dehydrogenase (hexanoyl-CoA), EC 1.3.99.3
   Hexanoyl-CoA (n-C6:0CoA) + FAD <=> FADH2 + Trans-Hex-2-enoyl-CoA  (cytoplasm)
   Genes: fig|222.468.peg.2636

9. 3-hydroxyacyl-CoA dehydratase (3-hydroxyhexanoyl-CoA), EC 4.2.1.17, 4.2.1.74
   (S)-3-Hydroxyhexanoyl-CoA <=> Trans-Hex-2-enoyl-CoA + H2O  (cytoplasm)
   Genes: fig|222.468.peg.5519 or fig|222.468.peg.5520 or fig|222.468.peg.5520 or fig|222.468.peg.5734 or fig|222.468.peg.5734 or fig|222.468.peg.5734 or fig|222.468.peg.111 or fig|222.468.peg.111 or fig|222.468.peg.1447 or fig|222.468.peg.2639 or fig|222.468.peg.2644 or fig|222.468.peg.3244

10. Acyl-CoA dehydrogenase (decanoyl-CoA), EC 1.3.99.3
   Decanoyl-CoA (n-C10:0CoA) + FAD <=> FADH2 + Trans-Dec-2-enoyl-CoA  (cytoplasm)
   Genes: fig|222.468.peg.2636

11. 3-hydroxyacyl-CoA dehydratase (3-hydroxydecanoyl-CoA), EC 4.2.1.17, 4.2.1.74
   (S)-3-Hydroxydecanoyl-CoA <=> Trans-Dec-2-enoyl-CoA + H2O  (cytoplasm)

12. Acyl-CoA dehydrogenase (tetradecanoyl-CoA), EC 1.3.99.3, 1.3.8.9, 1.3.99.-, 1.3.3.6, 1.3.8.8, 1.3.8.7
   Tetradecanoyl-CoA (n-C14:0CoA) + FAD <=> FADH2 + Trans-Tetradec-2-enoyl-CoA  (cytoplasm)
   Genes: fig|222.468.peg.6179 or fig|222.468.peg.1449 or fig|222.468.peg.3042

13. 3-hydroxyacyl-CoA dehydratase (3-hydroxytetradecanoyl-CoA), EC 4.2.1.17, 4.2.1.74
   (S)-3-Hydroxytetradecanoyl-CoA <=> H2O + Trans-Tetradec-2-enoyl-CoA  (cytoplasm)

14. 3-cis-2-trans-enoyl-CoA isomerase, EC 5.3.3.8
   Tetradecenoyl-CoA (n-C14:1CoA) <=> Trans-Tetradec-2-enoyl-CoA  (cytoplasm)
   Genes: fig|222.468.peg.2639

15. 3-hydroxyacyl-CoA dehydrogenase (3-oxooctadecanoyl-CoA), peroxisomal, EC 1.1.1.35
   H+ + 3-Oxooctadecanoyl-CoA + NADH <=> (S)-3-Hydroxyoctadecanoyl-CoA + NAD+  (cytoplasm)
   Genes: fig|222.468.peg.5526 or fig|222.468.peg.93 or fig|222.468.peg.2644 or fig|222.468.peg.3095

16. Acetyl-CoA acyltransferase (hexadecanoyl-CoA), (r)
   3-Oxooctadecanoyl-CoA + CoA <=> Acetyl-CoA + Palmitoyl-CoA (n-C16:0CoA)  (cytoplasm)
   Genes: fig|222.468.peg.2637 or fig|222.468.peg.2083

17. Acetyl-CoA carboxylase, EC 6.4.1.2
   Acetyl-CoA + ATP + Bicarbonate => H+ + ADP + Phosphate + Malonyl CoA  (cytoplasm)
   Genes: (fig|222.468.peg.6746 and fig|222.468.peg.2701) or fig|222.468.peg.5787 or fig|222.468.peg.5238

18. Malonyl-CoA-ACP transacylase, EC 2.3.1.85, 2.3.1.86, 2.3.1.0, 2.3.1.39, 2.3.1.-
   Malonyl CoA + Acyl carrier protein <=> Malonyl-[acyl-carrier protein] + CoA  (cytoplasm)
   Genes: fig|222.468.peg.6763

19. Beta-ketoacyl-ACP synthase, EC 2.3.1.180, 2.3.1.85, 2.3.1.86, 2.3.1.179, 2.3.1.-, 2.3.1.41
   H+ + Acetyl-ACP + Malonyl-[acyl-carrier protein] => Acetoacetyl-ACP + CO2 + Acyl carrier protein  (cytoplasm)
   Genes: fig|222.468.peg.6767

20. Acetyl-CoA ACP transacylase, EC 2.3.1.180, 2.3.1.85, 2.3.1.86, 2.3.1.179, 2.3.1.-, 2.3.1.38, 2.3.1.41
   Acetyl-CoA + Acyl carrier protein <=> Acetyl-ACP + CoA  (cytoplasm)
   Genes: fig|222.468.peg.6767 or fig|222.468.peg.6762 or fig|222.468.peg.7714

21. Malonyl-ACP decarboxylase, EC 4.1.1.87
   H+ + Malonyl-[acyl-carrier protein] => Acetyl-ACP + CO2  (cytoplasm)
   Genes: fig|222.468.peg.6767

22. Beta-ketoacyl-ACP synthase (2), EC 2.3.1.180
   H+ + Acetyl-CoA + Malonyl-[acyl-carrier protein] => Acetoacetyl-ACP + CoA + CO2  (cytoplasm)
   Genes: fig|222.468.peg.6762

23. Acetyl-CoA C-acyltransferase (tetradecanoyl-CoA) (r), EC 2.3.1.9, 2.3.1.16, 2.3.1.155
   Acetyl-CoA + Tetradecanoyl-CoA (n-C14:0CoA) <=> 3-Oxohexadecanoyl-CoA + CoA  (cytoplasm)
   Genes: fig|222.468.peg.5119 or fig|222.468.peg.142 or fig|222.468.peg.1448 or fig|222.468.peg.1935 or fig|222.468.peg.2293 or fig|222.468.peg.2301 or fig|222.468.peg.2637 or fig|222.468.peg.2645 or fig|222.468.peg.3040 or fig|222.468.peg.2083

24. 3-hydroxyacyl-CoA dehydrogenase (3-oxohexadecanoyl-CoA), EC 1.1.1.35, 1.1.1.211
   3-Oxohexadecanoyl-CoA + H+ + NADH <=> NAD+ + (S)-3-Hydroxyhexadecanoyl-CoA  (cytoplasm)
   Genes: fig|222.468.peg.5526 or fig|222.468.peg.93 or fig|222.468.peg.1447 or fig|222.468.peg.1447 or fig|222.468.peg.2644 or fig|222.468.peg.3095

25. 3-hydroxyacyl-CoA dehydratase (3-hydroxyhexadecanoyl-CoA), EC 4.2.1.17, 4.2.1.74
   (S)-3-Hydroxyhexadecanoyl-CoA <=> H2O + Trans-Hexadec-2-enoyl-CoA  (cytoplasm)
   Genes: fig|222.468.peg.2639

26. Acyl-CoA dehydrogenase (hexadecanoyl-CoA), EC 1.3.99.3, 1.3.8.9, 1.3.99.-, 1.3.3.6, 1.3.8.8, 1.3.8.7
   Palmitoyl-CoA (n-C16:0CoA) + FAD <=> FADH2 + Trans-Hexadec-2-enoyl-CoA  (cytoplasm)
   Genes: fig|222.468.peg.6179 or fig|222.468.peg.1449 or fig|222.468.peg.3042

27. 3-cis-2-trans-enoyl-CoA isomerase, EC 5.3.3.8
   Hexadecenoyl-CoA (n-C16:1CoA) <=> Trans-Hexadec-2-enoyl-CoA  (cytoplasm)
   Genes: fig|222.468.peg.2639

28. Acetyl-CoA C-acyltransferase (butanoyl-CoA) (r), EC 2.3.1.9, 2.3.1.16
   Acetyl-CoA + Butanoyl-CoA <=> 3-Oxohexanoyl-CoA + CoA  (cytoplasm)
   Genes: fig|222.468.peg.5119 or fig|222.468.peg.142 or fig|222.468.peg.1448 or fig|222.468.peg.1935 or fig|222.468.peg.2293 or fig|222.468.peg.2301 or fig|222.468.peg.2637 or fig|222.468.peg.2645 or fig|222.468.peg.3040 or fig|222.468.peg.2083

29. 3-hydroxyacyl-CoA dehydrogenase (3-oxohexanoyl-CoA), EC 1.1.1.35, 1.1.1.211
   H+ + 3-Oxohexanoyl-CoA + NADH <=> NAD+ + (S)-3-Hydroxyhexanoyl-CoA  (cytoplasm)
   Genes: fig|222.468.peg.5526 or fig|222.468.peg.93 or fig|222.468.peg.2644 or fig|222.468.peg.3095

30. Acetyl-CoA C-acyltransferase (hexanoyl-CoA) (r), EC 2.3.1.9
   Acetyl-CoA + Hexanoyl-CoA (n-C6:0CoA) <=> 3-Oxooctanoyl-CoA + CoA  (cytoplasm)
   Genes: fig|222.468.peg.2083

31. 3-hydroxyacyl-CoA dehydrogenase (3-oxooctanoyl-CoA), EC 1.1.1.35, 1.1.1.211
   H+ + 3-Oxooctanoyl-CoA + NADH <=> NAD+ + (S)-3-Hydroxyoctanoyl-CoA  (cytoplasm)
   Genes: fig|222.468.peg.5526 or fig|222.468.peg.93 or fig|222.468.peg.1447 or fig|222.468.peg.2639 or fig|222.468.peg.2644 or fig|222.468.peg.3095

32. Acetyl-CoA C-acyltransferase (octanoyl-CoA) (r), EC 2.3.1.9, 2.3.1.16
   Acetyl-CoA + Octanoyl-CoA (n-C8:0CoA) <=> 3-Oxodecanoyl-CoA + CoA  (cytoplasm)
   Genes: fig|222.468.peg.5119 or fig|222.468.peg.142 or fig|222.468.peg.1448 or fig|222.468.peg.1935 or fig|222.468.peg.2293 or fig|222.468.peg.2301 or fig|222.468.peg.2637 or fig|222.468.peg.2645 or fig|222.468.peg.3040 or fig|222.468.peg.2083

33. 3-hydroxyacyl-CoA dehydrogenase (3-oxodecanoyl-CoA), EC 1.1.1.35, 1.1.1.211
   H+ + 3-Oxodecanoyl-CoA + NADH <=> NAD+ + (S)-3-Hydroxydecanoyl-CoA  (cytoplasm)
   Genes: fig|222.468.peg.5526 or fig|222.468.peg.93 or fig|222.468.peg.1447 or fig|222.468.peg.1447 or fig|222.468.peg.2644 or fig|222.468.peg.3095

34. Acetyl-CoA C-acyltransferase (decanoyl-CoA) (r), EC 2.3.1.9
   Acetyl-CoA + Decanoyl-CoA (n-C10:0CoA) <=> 3-Oxododecanoyl-CoA + CoA  (cytoplasm)
   Genes: fig|222.468.peg.2083

35. 3-hydroxyacyl-CoA dehydrogenase (3-oxododecanoyl-CoA), EC 1.1.1.35, 1.1.1.211
   H+ + 3-Oxododecanoyl-CoA + NADH <=> NAD+ + (S)-3-Hydroxydodecanoyl-CoA  (cytoplasm)
   Genes: fig|222.468.peg.5526 or fig|222.468.peg.93 or fig|222.468.peg.1447 or fig|222.468.peg.1447 or fig|222.468.peg.2644 or fig|222.468.peg.3095

36. Acetyl-CoA C-acyltransferase (dodecanoyl-CoA) (r), EC 2.3.1.9, 2.3.1.16
   Acetyl-CoA + Dodecanoyl-CoA (n-C12:0CoA) <=> 3-Oxotetradecanoyl-CoA + CoA  (cytoplasm)
   Genes: fig|222.468.peg.5119 or fig|222.468.peg.142 or fig|222.468.peg.1448 or fig|222.468.peg.1935 or fig|222.468.peg.2293 or fig|222.468.peg.2301 or fig|222.468.peg.2637 or fig|222.468.peg.2645 or fig|222.468.peg.3040 or fig|222.468.peg.2083

37. 3-hydroxyacyl-CoA dehydrogenase (3-oxotetradecanoyl-CoA), EC 1.1.1.35, 1.1.1.211
   H+ + 3-Oxotetradecanoyl-CoA + NADH <=> NAD+ + (S)-3-Hydroxytetradecanoyl-CoA  (cytoplasm)
   Genes: fig|222.468.peg.5526 or fig|222.468.peg.93 or fig|222.468.peg.1447 or fig|222.468.peg.1447 or fig|222.468.peg.2644 or fig|222.468.peg.3095

38. Acetyl-CoA C-acetyltransferase, EC 2.3.1.9
   2 Acetyl-CoA <=> Acetoacetyl-CoA + CoA  (cytoplasm)
   Genes: fig|222.468.peg.2083

39. 3-hydroxyacyl-CoA dehydrogenase (acetoacetyl-CoA), EC 1.1.1.35
   H+ + Acetoacetyl-CoA + NADH <=> (S)-3-Hydroxybutanoyl-CoA + NAD+  (cytoplasm)
   Genes: fig|222.468.peg.5526 or fig|222.468.peg.93 or fig|222.468.peg.2644 or fig|222.468.peg.3095 or fig|222.468.peg.1447 or fig|222.468.peg.2098 or fig|222.468.peg.2639

40. 3-hydroxyacyl-CoA dehydratase (3-hydroxybutanoyl-CoA), EC 4.2.1.150, 4.2.1.17, 4.2.1.55
   (S)-3-Hydroxybutanoyl-CoA <=> H2O + Crotonoyl-CoA  (cytoplasm)
   Genes: fig|222.468.peg.5519 or fig|222.468.peg.5520 or fig|222.468.peg.5520 or fig|222.468.peg.5734 or fig|222.468.peg.5734 or fig|222.468.peg.5734 or fig|222.468.peg.111 or fig|222.468.peg.111 or fig|222.468.peg.1447 or fig|222.468.peg.2639 or fig|222.468.peg.2644 or fig|222.468.peg.3244

41. Acyl-CoA dehydrogenase (butanoyl-CoA)
   FADH2 + Crotonoyl-CoA => Butanoyl-CoA + FAD  (cytoplasm)
   Genes: fig|222.468.peg.514

42. Acyl-CoA dehydrogenase (butanoyl-CoA), EC 1.3.99.3, 1.3.8.1, 1.3.99.-, 1.3.3.6, 1.3.8.7
   Butanoyl-CoA + FAD => FADH2 + Crotonoyl-CoA  (cytoplasm)
   Genes: fig|222.468.peg.514 or fig|222.468.peg.3044

43. Acetyl-CoA:oxalate CoA-transferase
   Acetyl-CoA + Oxalate <=> Acetate + Oxalyl-CoA  (cytoplasm)
   Genes: fig|222.468.peg.5524